Polyprenyl Metabolism in an organism or community that the file does not name
Subsystem of SRR9220717.asm1 (Gibbons-Lab/2021_microbiome_course_data), a genome-scale metabolic model of an organism or community that the file does not name. It holds 6 reactions and 4 genes.
The model file names no subsystems; reactions are grouped by the subsystem or pathway that their identifiers have in BiGG, VMH, KEGG or MetaCyc, so a group may be only a fragment of its pathway.

1. HMEDS
   2-C-methyl-D-erythritol 2,4-cyclodiphosphate + 2 Reduced ferredoxin → 2 Oxidized ferredoxin + H2O + Hmbpp c  (cytosol)
   Genes: k141_0_67

2. HMEDR
   2 H+ + Hmbpp c + Nicotinamide adenine dinucleotide - reduced → H2O + Isopentenyl diphosphate + Nicotinamide adenine dinucleotide  (cytosol)
   Genes: k141_193_56

3. Decaprenyl synthase, EC 2.5.1.91
   Farnesyl diphosphate + 7 Isopentenyl diphosphate → All trans Decaprenyl diphosphate + 7 Diphosphate  (cytosol)
   Genes: k141_193_196 or k141_195_170

4. Undecaprenyl-diphosphate synthase
   All trans Decaprenyl diphosphate + Isopentenyl diphosphate + H+ → Diphosphate + Undecaprenyl diphosphate  (cytosol)
   Genes: k141_193_196

5. IPDPUDCT
   Geranylgeranyl diphosphate + 7 Isopentenyl diphosphate + H+ → 7 Diphosphate + Undecaprenyl diphosphate  (cytosol)
   Genes: k141_193_196

6. 2C-methyl-D-erythritol 2,4 cyclodiphosphate dehydratase
   2-C-methyl-D-erythritol 2,4-cyclodiphosphate + H+ → 1-hydroxy-2-methyl-2-(E)-butenyl 4-diphosphate + H2O  (cytosol)
   Genes: k141_0_67

Genes: k141_193_196, k141_195_170, k141_193_56, k141_0_67